alpha-Linolenic acid metabolism - Streptomyces noursei ATCC 11455
KEGG pathway snr00592
Organism: Streptomyces noursei ATCC 11455 (Prokaryotes > Bacteria > Actinomycetota > Streptomyces)
Genes are placed on KEGG's reference pathway by orthology. The organism may not use every step.
Class: Metabolism > Lipid metabolism

Reactions
  OPC8-CoA => trans-2-Enoyl-OPC8-CoA. OPC8-CoA + FAD <=> trans-2-Enoyl-OPC8-CoA + FADH2 (R07888, EC 1.3.3.6). Catalysed by acyl-CoA oxidase: SNOUR_00435, SNOUR_39140, SNOUR_43515.
  3-Oxo-OPC8-CoA => OPC6-CoA. OPC6-CoA + Acetyl-CoA <=> CoA + 3-Oxo-OPC8-CoA (R07891, EC 2.3.1.16). Catalysed by acetyl-CoA acyltransferase: SNOUR_05125, SNOUR_11955, SNOUR_28620, scp2 (SNOUR_28745).
  OPC6-CoA => trans-2-Enoyl-OPC6-CoA. OPC6-CoA + FAD <=> trans-2-Enoyl-OPC6-CoA + FADH2 (R07892, EC 1.3.3.6). Catalysed by acyl-CoA oxidase: SNOUR_00435, SNOUR_39140, SNOUR_43515.
  3-Oxo-OPC6-CoA => OPC4-CoA. OPC4-CoA + Acetyl-CoA <=> CoA + 3-Oxo-OPC6-CoA (R07895, EC 2.3.1.16). Catalysed by acetyl-CoA acyltransferase: SNOUR_05125, SNOUR_11955, SNOUR_28620, scp2.
  OPC4-CoA => trans-2-Enoyl-OPC4-CoA. OPC4-CoA + FAD <=> trans-2-Enoyl-OPC4-CoA + FADH2 (R07896, EC 1.3.3.6). Catalysed by acyl-CoA oxidase: SNOUR_00435, SNOUR_39140, SNOUR_43515.
  3-Oxo-OPC4-CoA => (+)-7-Isojasmonic acid CoA. (+)-7-Isojasmonic acid CoA + Acetyl-CoA <=> CoA + 3-Oxo-OPC4-CoA (R07899, EC 2.3.1.16). Catalysed by acetyl-CoA acyltransferase: SNOUR_05125, SNOUR_11955, SNOUR_28620, scp2.
